MetaCyc:plaunotol biosynthesis in an organism or community that the file does not name
Subsystem of Model Exported from COBRA Toolbox (emilpaulitz/PCM), a genome-scale metabolic model of an organism or community that the file does not name. It holds 12 reactions and 6 genes.

reaction | equation | compartment | EC | gene rule | PMID
GPPS_h_EXP_1: geranylgeranyl pyrophosphate synthetase d0 | [PR0101] Isopentenyl_diphosphate + [PR010301] trans_trans-Farnesyl_diphosphate + 11.6275 prot_Q76FS5 → Diphosphate, Pyrophosphate + Geranylgeranyl_diphosphate | chloroplast | 2.5.1.29 | At1g17050 | -
GPPS_h_REV_EXP_1: geranylgeranyl_pyrophosphate_synthetase_d0 (reversible) | Diphosphate, Pyrophosphate + Geranylgeranyl_diphosphate + 11.6275 prot_Q76FS5 → [PR0101] Isopentenyl_diphosphate + [PR010301] trans_trans-Farnesyl_diphosphate | chloroplast | 2.5.1.29 | At1g17050 | -
GPPS_h_EXP_2: geranylgeranyl pyrophosphate synthetase d0 | [PR0101] Isopentenyl_diphosphate + [PR010301] trans_trans-Farnesyl_diphosphate + 11.2293 prot_Q8S948 → Diphosphate, Pyrophosphate + Geranylgeranyl_diphosphate | chloroplast | 2.5.1.29 | At1g78510 | -
GPPS_h_REV_EXP_2: geranylgeranyl_pyrophosphate_synthetase_d0 (reversible) | Diphosphate, Pyrophosphate + Geranylgeranyl_diphosphate + 11.2293 prot_Q8S948 → [PR0101] Isopentenyl_diphosphate + [PR010301] trans_trans-Farnesyl_diphosphate | chloroplast | 2.5.1.29 | At1g78510 | -
GPPS_h_EXP_3: geranylgeranyl pyrophosphate synthetase d0 | [PR0101] Isopentenyl_diphosphate + [PR010301] trans_trans-Farnesyl_diphosphate + 8.15985 prot_G00722 → Diphosphate, Pyrophosphate + Geranylgeranyl_diphosphate | chloroplast | 2.5.1.29 | ATZin9_3G23590 | -
GPPS_h_REV_EXP_3: geranylgeranyl_pyrophosphate_synthetase_d0 (reversible) | Diphosphate, Pyrophosphate + Geranylgeranyl_diphosphate + 8.15985 prot_G00722 → [PR0101] Isopentenyl_diphosphate + [PR010301] trans_trans-Farnesyl_diphosphate | chloroplast | 2.5.1.29 | ATZin9_3G23590 | -
GPPS_h_EXP_4: geranylgeranyl pyrophosphate synthetase d0 | [PR0101] Isopentenyl_diphosphate + [PR010301] trans_trans-Farnesyl_diphosphate + 8.16086 prot_G00766 → Diphosphate, Pyrophosphate + Geranylgeranyl_diphosphate | chloroplast | 2.5.1.29 | ATZin9_3G23620 | -
GPPS_h_REV_EXP_4: geranylgeranyl_pyrophosphate_synthetase_d0 (reversible) | Diphosphate, Pyrophosphate + Geranylgeranyl_diphosphate + 8.16086 prot_G00766 → [PR0101] Isopentenyl_diphosphate + [PR010301] trans_trans-Farnesyl_diphosphate | chloroplast | 2.5.1.29 | ATZin9_3G23620 | -
GPPS_h_EXP_5: geranylgeranyl pyrophosphate synthetase d0 | [PR0101] Isopentenyl_diphosphate + [PR010301] trans_trans-Farnesyl_diphosphate + 8.45455 prot_G01057 → Diphosphate, Pyrophosphate + Geranylgeranyl_diphosphate | chloroplast | 2.5.1.29 | ATZin9_4G44120 | -
GPPS_h_REV_EXP_5: geranylgeranyl_pyrophosphate_synthetase_d0 (reversible) | Diphosphate, Pyrophosphate + Geranylgeranyl_diphosphate + 8.45455 prot_G01057 → [PR0101] Isopentenyl_diphosphate + [PR010301] trans_trans-Farnesyl_diphosphate | chloroplast | 2.5.1.29 | ATZin9_4G44120 | -
GPPS_h_EXP_6: geranylgeranyl pyrophosphate synthetase d0 | [PR0101] Isopentenyl_diphosphate + [PR010301] trans_trans-Farnesyl_diphosphate + 8.45455 prot_G01057 + 7.40657 prot_G01085 → Diphosphate, Pyrophosphate + Geranylgeranyl_diphosphate | chloroplast | 2.5.1.29 | ATZin9_4G44120 and ATZin9_4G45740 | -
GPPS_h_REV_EXP_6: geranylgeranyl_pyrophosphate_synthetase_d0 (reversible) | Diphosphate, Pyrophosphate + Geranylgeranyl_diphosphate + 8.45455 prot_G01057 + 7.40657 prot_G01085 → [PR0101] Isopentenyl_diphosphate + [PR010301] trans_trans-Farnesyl_diphosphate | chloroplast | 2.5.1.29 | ATZin9_4G44120 and ATZin9_4G45740 | -